Model Exported from COBRA Toolbox (hongzhonglu/yeast_GEM_multi_omics_analysis): Inositol phosphate metabolism
Organism: Saccharomyces cerevisiae S288C
73 reactions and 10 genes.

reaction | equation | compartment | EC | gene rule | PMID
r_0073: 4PP-IP5 depyrophosphorylation to IP6 | 4-diphospho-1D-myo-inositol pentakisphosphate + H2O -> H+ + myo-inositol hexakisphosphate + phosphate | cytoplasm | - | VIP1 or DDP1 | -
r_0082: 5-diphosphoinositol-1,2,3,4,6-pentakisphosphate diphosphohydrolase | 5-diphospho-1D-myo-inositol pentakisphosphate + H2O -> H+ + myo-inositol hexakisphosphate + phosphate | cytoplasm | - | DDP1 | -
r_0088: 5PP-IP5 pyrophosphorylation to 4,5-PP2-IP4 | 5-diphospho-1D-myo-inositol pentakisphosphate + 2 H+ + phosphate <-> 4,5-bis(diphospho)-1D-myo-inositol tetrakisphosphate + H2O | cytoplasm | - | VIP1 | -
r_0089: 5PP-IP5 pyrophosphorylation to 5,6-PP2-IP4 | 5-diphospho-1D-myo-inositol pentakisphosphate + 2 H+ + phosphate <-> 5,6-bis(diphospho)-1D-myo-inositol tetrakisphosphate + H2O | cytoplasm | - | VIP1 | -
r_0357: diphosphoinositol-1,3,4,6-tetrakisphosphate diphosphohydrolase | 5,6-bis(diphospho)-1D-myo-inositol tetrakisphosphate + 3 H2O -> 3 H+ + myo-inositol 1,3,4,5,6-pentakisphosphate + 3 phosphate | cytoplasm | - | DDP1 | -
r_0092: 6PP-IP5 depyrophosphorylation to IP6 | 6-diphospho-1D-myo-inositol pentakisphosphate + H2O -> H+ + myo-inositol hexakisphosphate + phosphate | cytoplasm | - | VIP1 or DDP1 | -
r_0758: myo-inositol-1-phosphate synthase | D-glucose 6-phosphate -> 1D-myo-inositol 1-phosphate | cytoplasm | - | INO1 | -
r_0757: myo-inositol 1-phosphatase | 1D-myo-inositol 1-phosphate + H2O -> myo-inositol + phosphate | cytoplasm | - | INM2 or INM1 | -
r_2455: PI synthase (1-16:1, 2-16:1), ER membrane | CDP-diacylglycerol (1-16:1, 2-16:1) + myo-inositol -> 2 H+ + CMP + 1-phosphatidyl-1D-myo-inositol (1-16:1, 2-16:1) | cytoplasm | - | PIS1 | -
r_3176: PI 3,5-P2 phosphatase (1-16:0, 2-16:1), cell envelope | H2O + 1-phosphatidyl-1D-myo-inositol 3,5-bisphosphate (1-16:0, 2-16:1) -> 2 H+ + 1-phosphatidyl-1D-myo-inositol 3-phosphate (1-16:0, 2-16:1) + phosphate | cytoplasm | - | INP52 or INP53 | -
r_3112: PI 3-P phosphatase (1-16:0, 2-16:1), cell envelope | H2O + 1-phosphatidyl-1D-myo-inositol 3-phosphate (1-16:0, 2-16:1) -> 2 H+ + 1-phosphatidyl-1D-myo-inositol (1-16:0, 2-16:1) + phosphate | cytoplasm | - | INP52 or INP53 | -
r_3177: PI 3,5-P2 phosphatase (1-16:1, 2-16:1), cell envelope | H2O + 1-phosphatidyl-1D-myo-inositol 3,5-bisphosphate (1-16:1, 2-16:1) -> 2 H+ + phosphate + 1-phosphatidyl-1D-myo-inositol 3-phosphate (1-16:1, 2-16:1) | cytoplasm | - | INP52 or INP53 | -
r_3113: PI 3-P phosphatase (1-16:1, 2-16:1), cell envelope | H2O + 1-phosphatidyl-1D-myo-inositol 3-phosphate (1-16:1, 2-16:1) -> 2 H+ + 1-phosphatidyl-1D-myo-inositol (1-16:1, 2-16:1) + phosphate | cytoplasm | - | INP52 or INP53 | -
r_3178: PI 3,5-P2 phosphatase (1-18:0, 2-16:1), cell envelope | H2O + 1-phosphatidyl-1D-myo-inositol 3,5-bisphosphate (1-18:0, 2-16:1) -> 2 H+ + phosphate + 1-phosphatidyl-1D-myo-inositol 3-phosphate (1-18:0, 2-16:1) | cytoplasm | - | INP52 or INP53 | -
r_3114: PI 3-P phosphatase (1-18:0, 2-16:1), cell envelope | H2O + 1-phosphatidyl-1D-myo-inositol 3-phosphate (1-18:0, 2-16:1) -> 2 H+ + 1-phosphatidyl-1D-myo-inositol (1-18:0, 2-16:1) + phosphate | cytoplasm | - | INP52 or INP53 | -
r_3179: PI 3,5-P2 phosphatase (1-18:1, 2-16:1), cell envelope | H2O + 1-phosphatidyl-1D-myo-inositol 3,5-bisphosphate (1-18:1, 2-16:1) -> 2 H+ + phosphate + 1-phosphatidyl-1D-myo-inositol 3-phosphate (1-18:1, 2-16:1) | cytoplasm | - | INP52 or INP53 | -
r_3115: PI 3-P phosphatase (1-18:1, 2-16:1), cell envelope | H2O + 1-phosphatidyl-1D-myo-inositol 3-phosphate (1-18:1, 2-16:1) -> 2 H+ + 1-phosphatidyl-1D-myo-inositol (1-18:1, 2-16:1) + phosphate | cytoplasm | - | INP52 or INP53 | -
r_3180: PI 3,5-P2 phosphatase (1-16:0, 2-18:1), cell envelope | H2O + 1-phosphatidyl-1D-myo-inositol 3,5-bisphosphate (1-16:0, 2-18:1) -> 2 H+ + phosphate + 1-phosphatidyl-1D-myo-inositol 3-phosphate (1-16:0, 2-18:1) | cytoplasm | - | INP52 or INP53 | -
r_3116: PI 3-P phosphatase (1-16:0, 2-18:1), cell envelope | H2O + 1-phosphatidyl-1D-myo-inositol 3-phosphate (1-16:0, 2-18:1) -> 2 H+ + 1-phosphatidyl-1D-myo-inositol (1-16:0, 2-18:1) + phosphate | cytoplasm | - | INP52 or INP53 | -
r_3181: PI 3,5-P2 phosphatase (1-16:1, 2-18:1), cell envelope | H2O + 1-phosphatidyl-1D-myo-inositol 3,5-bisphosphate (1-16:1, 2-18:1) -> 2 H+ + phosphate + 1-phosphatidyl-1D-myo-inositol 3-phosphate (1-16:1, 2-18:1) | cytoplasm | - | INP52 or INP53 | -
r_3117: PI 3-P phosphatase (1-16:1, 2-18:1), cell envelope | H2O + 1-phosphatidyl-1D-myo-inositol 3-phosphate (1-16:1, 2-18:1) -> 2 H+ + 1-phosphatidyl-1D-myo-inositol (1-16:1, 2-18:1) + phosphate | cytoplasm | - | INP52 or INP53 | -
r_3182: PI 3,5-P2 phosphatase (1-18:0, 2-18:1), cell envelope | H2O + 1-phosphatidyl-1D-myo-inositol 3,5-bisphosphate (1-18:0, 2-18:1) -> 2 H+ + phosphate + 1-phosphatidyl-1D-myo-inositol 3-phosphate (1-18:0, 2-18:1) | cytoplasm | - | INP52 or INP53 | -
r_3118: PI 3-P phosphatase (1-18:0, 2-18:1), cell envelope | H2O + 1-phosphatidyl-1D-myo-inositol 3-phosphate (1-18:0, 2-18:1) -> 2 H+ + 1-phosphatidyl-1D-myo-inositol (1-18:0, 2-18:1) + phosphate | cytoplasm | - | INP52 or INP53 | -
r_3183: PI 3,5-P2 phosphatase (1-18:1, 2-18:1), cell envelope | H2O + 1-phosphatidyl-1D-myo-inositol 3,5-bisphosphate (1-18:1, 2-18:1) -> 2 H+ + phosphate + 1-phosphatidyl-1D-myo-inositol 3-phosphate (1-18:1, 2-18:1) | cytoplasm | - | INP52 or INP53 | -
r_3119: PI 3-P phosphatase (1-18:1, 2-18:1), cell envelope | H2O + 1-phosphatidyl-1D-myo-inositol 3-phosphate (1-18:1, 2-18:1) -> 2 H+ + 1-phosphatidyl-1D-myo-inositol (1-18:1, 2-18:1) + phosphate | cytoplasm | - | INP52 or INP53 | -
r_3184: PI 3,5-P2 phosphatase (1-16:0, 2-16:1), cytoplasm | H2O + 1-phosphatidyl-1D-myo-inositol 3,5-bisphosphate (1-16:0, 2-16:1) -> 2 H+ + phosphate + 1-phosphatidyl-1D-myo-inositol 3-phosphate (1-16:0, 2-16:1) | cytoplasm | - | INP52 or INP53 | -
r_3120: PI 3-P phosphatase (1-16:0, 2-16:1), cytoplasm | H2O + 1-phosphatidyl-1D-myo-inositol 3-phosphate (1-16:0, 2-16:1) -> 2 H+ + phosphate + 1-phosphatidyl-1D-myo-inositol (1-16:0, 2-16:1) | cytoplasm | - | YMR1 or INP52 or INP53 | -
r_3185: PI 3,5-P2 phosphatase (1-16:1, 2-16:1), cytoplasm | H2O + 1-phosphatidyl-1D-myo-inositol 3,5-bisphosphate (1-16:1, 2-16:1) -> 2 H+ + phosphate + 1-phosphatidyl-1D-myo-inositol 3-phosphate (1-16:1, 2-16:1) | cytoplasm | - | INP52 or INP53 | -
r_3121: PI 3-P phosphatase (1-16:1, 2-16:1), cytoplasm | H2O + 1-phosphatidyl-1D-myo-inositol 3-phosphate (1-16:1, 2-16:1) -> 2 H+ + phosphate + 1-phosphatidyl-1D-myo-inositol (1-16:1, 2-16:1) | cytoplasm | - | YMR1 or INP52 or INP53 | -
r_3186: PI 3,5-P2 phosphatase (1-18:0, 2-16:1), cytoplasm | H2O + 1-phosphatidyl-1D-myo-inositol 3,5-bisphosphate (1-18:0, 2-16:1) -> 2 H+ + phosphate + 1-phosphatidyl-1D-myo-inositol 3-phosphate (1-18:0, 2-16:1) | cytoplasm | - | INP52 or INP53 | -
r_3122: PI 3-P phosphatase (1-18:0, 2-16:1), cytoplasm | H2O + 1-phosphatidyl-1D-myo-inositol 3-phosphate (1-18:0, 2-16:1) -> 2 H+ + phosphate + 1-phosphatidyl-1D-myo-inositol (1-18:0, 2-16:1) | cytoplasm | - | YMR1 or INP52 or INP53 | -
r_3187: PI 3,5-P2 phosphatase (1-18:1, 2-16:1), cytoplasm | H2O + 1-phosphatidyl-1D-myo-inositol 3,5-bisphosphate (1-18:1, 2-16:1) -> 2 H+ + phosphate + 1-phosphatidyl-1D-myo-inositol 3-phosphate (1-18:1, 2-16:1) | cytoplasm | - | INP52 or INP53 | -
r_3123: PI 3-P phosphatase (1-18:1, 2-16:1), cytoplasm | H2O + 1-phosphatidyl-1D-myo-inositol 3-phosphate (1-18:1, 2-16:1) -> 2 H+ + phosphate + 1-phosphatidyl-1D-myo-inositol (1-18:1, 2-16:1) | cytoplasm | - | YMR1 or INP52 or INP53 | -
r_3188: PI 3,5-P2 phosphatase (1-16:0, 2-18:1), cytoplasm | H2O + 1-phosphatidyl-1D-myo-inositol 3,5-bisphosphate (1-16:0, 2-18:1) -> 2 H+ + phosphate + 1-phosphatidyl-1D-myo-inositol 3-phosphate (1-16:0, 2-18:1) | cytoplasm | - | INP52 or INP53 | -
r_3124: PI 3-P phosphatase (1-16:0, 2-18:1), cytoplasm | H2O + 1-phosphatidyl-1D-myo-inositol 3-phosphate (1-16:0, 2-18:1) -> 2 H+ + phosphate + 1-phosphatidyl-1D-myo-inositol (1-16:0, 2-18:1) | cytoplasm | - | YMR1 or INP52 or INP53 | -
r_3189: PI 3,5-P2 phosphatase (1-16:1, 2-18:1), cytoplasm | H2O + 1-phosphatidyl-1D-myo-inositol 3,5-bisphosphate (1-16:1, 2-18:1) -> 2 H+ + phosphate + 1-phosphatidyl-1D-myo-inositol 3-phosphate (1-16:1, 2-18:1) | cytoplasm | - | INP52 or INP53 | -
r_3125: PI 3-P phosphatase (1-16:1, 2-18:1), cytoplasm | H2O + 1-phosphatidyl-1D-myo-inositol 3-phosphate (1-16:1, 2-18:1) -> 2 H+ + phosphate + 1-phosphatidyl-1D-myo-inositol (1-16:1, 2-18:1) | cytoplasm | - | YMR1 or INP52 or INP53 | -
r_3190: PI 3,5-P2 phosphatase (1-18:0, 2-18:1), cytoplasm | H2O + 1-phosphatidyl-1D-myo-inositol 3,5-bisphosphate (1-18:0, 2-18:1) -> 2 H+ + phosphate + 1-phosphatidyl-1D-myo-inositol 3-phosphate (1-18:0, 2-18:1) | cytoplasm | - | INP52 or INP53 | -
r_3126: PI 3-P phosphatase (1-18:0, 2-18:1), cytoplasm | H2O + 1-phosphatidyl-1D-myo-inositol 3-phosphate (1-18:0, 2-18:1) -> 2 H+ + phosphate + 1-phosphatidyl-1D-myo-inositol (1-18:0, 2-18:1) | cytoplasm | - | YMR1 or INP52 or INP53 | -
r_3191: PI 3,5-P2 phosphatase (1-18:1, 2-18:1), cytoplasm | H2O + 1-phosphatidyl-1D-myo-inositol 3,5-bisphosphate (1-18:1, 2-18:1) -> 2 H+ + phosphate + 1-phosphatidyl-1D-myo-inositol 3-phosphate (1-18:1, 2-18:1) | cytoplasm | - | INP52 or INP53 | -
r_3127: PI 3-P phosphatase (1-18:1, 2-18:1), cytoplasm | H2O + 1-phosphatidyl-1D-myo-inositol 3-phosphate (1-18:1, 2-18:1) -> 2 H+ + phosphate + 1-phosphatidyl-1D-myo-inositol (1-18:1, 2-18:1) | cytoplasm | - | YMR1 or INP52 or INP53 | -
r_3192: PI 4,5-P2 phosphatase (1-16:0, 2-16:1), cell envelope | 1-phosphatidyl-1D-myo-inositol 4,5-bisphosphate (1-16:0, 2-16:1) + H2O -> 2 H+ + 1-phosphatidyl-1D-myo-inositol 4-phosphate (1-16:0, 2-16:1) + phosphate | cytoplasm | - | INP51 or INP52 or INP53 | -
r_3144: PI 4-P phosphatase (1-16:0, 2-16:1), cell envelope | 1-phosphatidyl-1D-myo-inositol 4-phosphate (1-16:0, 2-16:1) + H2O -> 2 H+ + 1-phosphatidyl-1D-myo-inositol (1-16:0, 2-16:1) + phosphate | cytoplasm | - | INP52 or INP53 | -
r_3193: PI 4,5-P2 phosphatase (1-16:1, 2-16:1), cell envelope | 1-phosphatidyl-1D-myo-inositol 4,5-bisphosphate (1-16:1, 2-16:1) + H2O -> 2 H+ + 1-phosphatidyl-1D-myo-inositol 4-phosphate (1-16:1, 2-16:1) + phosphate | cytoplasm | - | INP51 or INP52 or INP53 | -
r_3145: PI 4-P phosphatase (1-16:1, 2-16:1), cell envelope | 1-phosphatidyl-1D-myo-inositol 4-phosphate (1-16:1, 2-16:1) + H2O -> 2 H+ + 1-phosphatidyl-1D-myo-inositol (1-16:1, 2-16:1) + phosphate | cytoplasm | - | INP52 or INP53 | -
r_3194: PI 4,5-P2 phosphatase (1-18:0, 2-16:1), cell envelope | 1-phosphatidyl-1D-myo-inositol 4,5-bisphosphate (1-18:0, 2-16:1) + H2O -> 2 H+ + 1-phosphatidyl-1D-myo-inositol 4-phosphate (1-18:0, 2-16:1) + phosphate | cytoplasm | - | INP51 or INP52 or INP53 | -
r_3146: PI 4-P phosphatase (1-18:0, 2-16:1), cell envelope | 1-phosphatidyl-1D-myo-inositol 4-phosphate (1-18:0, 2-16:1) + H2O -> 2 H+ + 1-phosphatidyl-1D-myo-inositol (1-18:0, 2-16:1) + phosphate | cytoplasm | - | INP52 or INP53 | -
r_3195: PI 4,5-P2 phosphatase (1-18:1, 2-16:1), cell envelope | 1-phosphatidyl-1D-myo-inositol 4,5-bisphosphate (1-18:1, 2-16:1) + H2O -> 2 H+ + 1-phosphatidyl-1D-myo-inositol 4-phosphate (1-18:1, 2-16:1) + phosphate | cytoplasm | - | INP51 or INP52 or INP53 | -
r_3147: PI 4-P phosphatase (1-18:1, 2-16:1), cell envelope | 1-phosphatidyl-1D-myo-inositol 4-phosphate (1-18:1, 2-16:1) + H2O -> 2 H+ + 1-phosphatidyl-1D-myo-inositol (1-18:1, 2-16:1) + phosphate | cytoplasm | - | INP52 or INP53 | -
r_3196: PI 4,5-P2 phosphatase (1-16:0, 2-18:1), cell envelope | 1-phosphatidyl-1D-myo-inositol 4,5-bisphosphate (1-16:0, 2-18:1) + H2O -> 2 H+ + 1-phosphatidyl-1D-myo-inositol 4-phosphate (1-16:0, 2-18:1) + phosphate | cytoplasm | - | INP51 or INP52 or INP53 | -
r_3148: PI 4-P phosphatase (1-16:0, 2-18:1), cell envelope | 1-phosphatidyl-1D-myo-inositol 4-phosphate (1-16:0, 2-18:1) + H2O -> 2 H+ + 1-phosphatidyl-1D-myo-inositol (1-16:0, 2-18:1) + phosphate | cytoplasm | - | INP52 or INP53 | -
r_3197: PI 4,5-P2 phosphatase (1-16:1, 2-18:1), cell envelope | 1-phosphatidyl-1D-myo-inositol 4,5-bisphosphate (1-16:1, 2-18:1) + H2O -> 2 H+ + 1-phosphatidyl-1D-myo-inositol 4-phosphate (1-16:1, 2-18:1) + phosphate | cytoplasm | - | INP51 or INP52 or INP53 | -
r_3149: PI 4-P phosphatase (1-16:1, 2-18:1), cell envelope | 1-phosphatidyl-1D-myo-inositol 4-phosphate (1-16:1, 2-18:1) + H2O -> 2 H+ + 1-phosphatidyl-1D-myo-inositol (1-16:1, 2-18:1) + phosphate | cytoplasm | - | INP52 or INP53 | -
r_3198: PI 4,5-P2 phosphatase (1-18:0, 2-18:1), cell envelope | 1-phosphatidyl-1D-myo-inositol 4,5-bisphosphate (1-18:0, 2-18:1) + H2O -> 2 H+ + 1-phosphatidyl-1D-myo-inositol 4-phosphate (1-18:0, 2-18:1) + phosphate | cytoplasm | - | INP51 or INP52 or INP53 | -
r_3150: PI 4-P phosphatase (1-18:0, 2-18:1), cell envelope | 1-phosphatidyl-1D-myo-inositol 4-phosphate (1-18:0, 2-18:1) + H2O -> 2 H+ + 1-phosphatidyl-1D-myo-inositol (1-18:0, 2-18:1) + phosphate | cytoplasm | - | INP52 or INP53 | -
r_3199: PI 4,5-P2 phosphatase (1-18:1, 2-18:1), cell envelope | 1-phosphatidyl-1D-myo-inositol 4,5-bisphosphate (1-18:1, 2-18:1) + H2O -> 2 H+ + 1-phosphatidyl-1D-myo-inositol 4-phosphate (1-18:1, 2-18:1) + phosphate | cytoplasm | - | INP51 or INP52 or INP53 | -
r_3151: PI 4-P phosphatase (1-18:1, 2-18:1), cell envelope | 1-phosphatidyl-1D-myo-inositol 4-phosphate (1-18:1, 2-18:1) + H2O -> 2 H+ + 1-phosphatidyl-1D-myo-inositol (1-18:1, 2-18:1) + phosphate | cytoplasm | - | INP52 or INP53 | -
r_3200: PI 4,5-P2 phosphatase (1-16:0, 2-16:1), cytoplasm | H2O + 1-phosphatidyl-1D-myo-inositol 4,5-bisphosphate (1-16:0, 2-16:1) -> 2 H+ + phosphate + 1-phosphatidyl-1D-myo-inositol 4-phosphate (1-16:0, 2-16:1) | cytoplasm | - | INP51 or INP52 or INP53 | -
r_3152: PI 4-P phosphatase (1-16:0, 2-16:1), cytoplasm | H2O + 1-phosphatidyl-1D-myo-inositol 4-phosphate (1-16:0, 2-16:1) -> 2 H+ + phosphate + 1-phosphatidyl-1D-myo-inositol (1-16:0, 2-16:1) | cytoplasm | - | INP52 or INP53 | -
r_3201: PI 4,5-P2 phosphatase (1-16:1, 2-16:1), cytoplasm | H2O + 1-phosphatidyl-1D-myo-inositol 4,5-bisphosphate (1-16:1, 2-16:1) -> 2 H+ + phosphate + 1-phosphatidyl-1D-myo-inositol 4-phosphate (1-16:1, 2-16:1) | cytoplasm | - | INP51 or INP52 or INP53 | -
r_3153: PI 4-P phosphatase (1-16:1, 2-16:1), cytoplasm | H2O + 1-phosphatidyl-1D-myo-inositol 4-phosphate (1-16:1, 2-16:1) -> 2 H+ + phosphate + 1-phosphatidyl-1D-myo-inositol (1-16:1, 2-16:1) | cytoplasm | - | INP52 or INP53 | -
r_3202: PI 4,5-P2 phosphatase (1-18:0, 2-16:1), cytoplasm | H2O + 1-phosphatidyl-1D-myo-inositol 4,5-bisphosphate (1-18:0, 2-16:1) -> 2 H+ + phosphate + 1-phosphatidyl-1D-myo-inositol 4-phosphate (1-18:0, 2-16:1) | cytoplasm | - | INP51 or INP52 or INP53 | -
r_3154: PI 4-P phosphatase (1-18:0, 2-16:1), cytoplasm | H2O + 1-phosphatidyl-1D-myo-inositol 4-phosphate (1-18:0, 2-16:1) -> 2 H+ + phosphate + 1-phosphatidyl-1D-myo-inositol (1-18:0, 2-16:1) | cytoplasm | - | INP52 or INP53 | -
r_3203: PI 4,5-P2 phosphatase (1-18:1, 2-16:1), cytoplasm | H2O + 1-phosphatidyl-1D-myo-inositol 4,5-bisphosphate (1-18:1, 2-16:1) -> 2 H+ + phosphate + 1-phosphatidyl-1D-myo-inositol 4-phosphate (1-18:1, 2-16:1) | cytoplasm | - | INP51 or INP52 or INP53 | -
r_3155: PI 4-P phosphatase (1-18:1, 2-16:1), cytoplasm | H2O + 1-phosphatidyl-1D-myo-inositol 4-phosphate (1-18:1, 2-16:1) -> 2 H+ + phosphate + 1-phosphatidyl-1D-myo-inositol (1-18:1, 2-16:1) | cytoplasm | - | INP52 or INP53 | -
r_3204: PI 4,5-P2 phosphatase (1-16:0, 2-18:1), cytoplasm | H2O + 1-phosphatidyl-1D-myo-inositol 4,5-bisphosphate (1-16:0, 2-18:1) -> 2 H+ + phosphate + 1-phosphatidyl-1D-myo-inositol 4-phosphate (1-16:0, 2-18:1) | cytoplasm | - | INP51 or INP52 or INP53 | -
r_3156: PI 4-P phosphatase (1-16:0, 2-18:1), cytoplasm | H2O + 1-phosphatidyl-1D-myo-inositol 4-phosphate (1-16:0, 2-18:1) -> 2 H+ + phosphate + 1-phosphatidyl-1D-myo-inositol (1-16:0, 2-18:1) | cytoplasm | - | INP52 or INP53 | -
r_3205: PI 4,5-P2 phosphatase (1-16:1, 2-18:1), cytoplasm | H2O + 1-phosphatidyl-1D-myo-inositol 4,5-bisphosphate (1-16:1, 2-18:1) -> 2 H+ + phosphate + 1-phosphatidyl-1D-myo-inositol 4-phosphate (1-16:1, 2-18:1) | cytoplasm | - | INP51 or INP52 or INP53 | -
r_3157: PI 4-P phosphatase (1-16:1, 2-18:1), cytoplasm | H2O + 1-phosphatidyl-1D-myo-inositol 4-phosphate (1-16:1, 2-18:1) -> 2 H+ + phosphate + 1-phosphatidyl-1D-myo-inositol (1-16:1, 2-18:1) | cytoplasm | - | INP52 or INP53 | -
r_3206: PI 4,5-P2 phosphatase (1-18:0, 2-18:1), cytoplasm | H2O + 1-phosphatidyl-1D-myo-inositol 4,5-bisphosphate (1-18:0, 2-18:1) -> 2 H+ + phosphate + 1-phosphatidyl-1D-myo-inositol 4-phosphate (1-18:0, 2-18:1) | cytoplasm | - | INP51 or INP52 or INP53 | -
r_3158: PI 4-P phosphatase (1-18:0, 2-18:1), cytoplasm | H2O + 1-phosphatidyl-1D-myo-inositol 4-phosphate (1-18:0, 2-18:1) -> 2 H+ + phosphate + 1-phosphatidyl-1D-myo-inositol (1-18:0, 2-18:1) | cytoplasm | - | INP52 or INP53 | -
r_3207: PI 4,5-P2 phosphatase (1-18:1, 2-18:1), cytoplasm | H2O + 1-phosphatidyl-1D-myo-inositol 4,5-bisphosphate (1-18:1, 2-18:1) -> 2 H+ + phosphate + 1-phosphatidyl-1D-myo-inositol 4-phosphate (1-18:1, 2-18:1) | cytoplasm | - | INP51 or INP52 or INP53 | -
r_3159: PI 4-P phosphatase (1-18:1, 2-18:1), cytoplasm | H2O + 1-phosphatidyl-1D-myo-inositol 4-phosphate (1-18:1, 2-18:1) -> 2 H+ + phosphate + 1-phosphatidyl-1D-myo-inositol (1-18:1, 2-18:1) | cytoplasm | - | INP52 or INP53 | -

Genes: VIP1, DDP1, INM2, INM1, INO1, PIS1, INP52, INP53, YMR1, INP51